# Cardiolipin Biosynthesis CL(i-12:0/i-19:0/i-17:0/i-22:0) (SMP0053538, PW054446)

Organism: Homo sapiens
Category: Disease

## Description
Cardiolipin (CL) is an important component of the inner mitochondrial membrane where it constitutes about 20% of the total lipid composition. It is essential for the optimal function of numerous enzymes that are involved in mitochondrial energy metabolism. (Wikipedia) Cardiolipin biosynthesis occurs mainly in the mitochondria, but there also exists an alternative synthesis route for CDP-diacylglycerol that takes place in the endoplasmic reticulum. This second route may supplement this pathway. All membrane-localized enzymes are coloured dark green in the image. First, dihydroxyacetone phosphate (or glycerone phosphate) from glycolysis is used by the cytosolic enzyme glycerol-3-phosphate dehydrogenase [NAD(+)] to synthesize sn-glycerol 3-phosphate. Second, the mitochondrial outer membrane enzyme glycerol-3-phosphate acyltransferase esterifies an acyl-group to the sn-1 position of sn-glycerol 3-phosphate to form 1-acyl-sn-glycerol 3-phosphate (lysophosphatidic acid or LPA). Third, the enzyme 1-acyl-sn-glycerol-3-phosphate acyltransferase converts LPA into phosphatidic acid (PA or 1,2-diacyl-sn-glycerol 3-phosphate) by esterifying an acyl-group to the sn-2 position of the glycerol backbone. PA is then transferred to the inner mitochondrial membrane to continue cardiolipin synthesis. Fourth, magnesium-dependent phosphatidate cytidylyltransferase catalyzes the conversion of PA into CDP-diacylglycerol. Fifth, CDP-diacylglycerol--glycerol-3-phosphate 3-phosphatidyltransferase synthesizes phosphatidylglycerophosphate (PGP). Sixth, phosphatidylglycerophosphatase and protein-tyrosine phosphatase dephosphorylates PGP to form phosphatidylglycerol (PG). Last, cardiolipin synthase catalyzes the synthesis of cardiolipin by transferring a phosphatidyl group from a second CDP-diacylglycerol to PG. It requires a divalent metal cation cofactor. Newly synthesized cardiolipins undergo remodeling, a process carried out by the enzyme tafazzin. A mutated tafazzin gene disrupts this post-synthetic remodeling and causes Barth syndrome (BTHS), an X-linked human disease (PMID: 16973164). BTHS patients seem to lack acyl specificity and consequently, many potential cardiolipin species can exist (PMID: 16226238).

## Proteins
Phosphatidate cytidylyltransferase 2 (CDS2, O95674); Cardiolipin synthase (CRLS1, Q9UJA2); CDP-diacylglycerol--glycerol-3-phosphate 3-phosphatidyltransferase, mitochondrial (PGS1, Q32NB8); Glycerol-3-phosphate acyltransferase 1, mitochondrial (GPAM, Q9HCL2); Glycerol-3-phosphate dehydrogenase [NAD(+)], cytoplasmic (GPD1, P21695); Phosphatidylglycerophosphatase and protein-tyrosine phosphatase 1 (PTPMT1, Q8WUK0); 1-acyl-sn-glycerol-3-phosphate acyltransferase epsilon (AGPAT5, Q9NUQ2)

## Metabolites
CDP-DG(i-12:0/i-19:0); CDP-DG(i-17:0/i-22:0); CL(i-12:0/i-19:0/i-17:0/i-22:0); Coenzyme A; Cytidine monophosphate; Cytidine triphosphate; Dihydroxyacetone phosphate; Glycerol 3-phosphate; Hydrogen Ion; Isododecanoyl-CoA; Isononadecanoyl-CoA; LPA(i-12:0/0:0); NAD; NADH; PA(i-12:0/i-19:0); PG(i-12:0/i-19:0); PGP(i-12:0/i-19:0); Phosphate; Pyrophosphate; Water

## Reactions
1. NADH + Dihydroxyacetone phosphate + Hydrogen Ion => NAD + Glycerol 3-phosphate; catalyst: Glycerol-3-phosphate dehydrogenase [NAD(+)], cytoplasmic (GPD1)
2. Isododecanoyl-CoA + Glycerol 3-phosphate => Coenzyme A + LPA(i-12:0/0:0); catalyst: Glycerol-3-phosphate acyltransferase 1, mitochondrial (GPAM)
3. LPA(i-12:0/0:0) + Isononadecanoyl-CoA => Coenzyme A + PA(i-12:0/i-19:0); catalyst: 1-acyl-sn-glycerol-3-phosphate acyltransferase epsilon (AGPAT5)
4. Cytidine triphosphate + PA(i-12:0/i-19:0) => CDP-DG(i-12:0/i-19:0) + Pyrophosphate; catalyst: Phosphatidate cytidylyltransferase 2 (CDS2); EC 2.7.7.41
5. CDP-DG(i-12:0/i-19:0) + Glycerol 3-phosphate => Cytidine monophosphate + PGP(i-12:0/i-19:0); catalyst: CDP-diacylglycerol--glycerol-3-phosphate 3-phosphatidyltransferase, mitochondrial (PGS1); EC 2.7.8.5
6. Water + PGP(i-12:0/i-19:0) => PG(i-12:0/i-19:0) + Phosphate; catalyst: Phosphatidylglycerophosphatase and protein-tyrosine phosphatase 1 (PTPMT1)
7. PG(i-12:0/i-19:0) + CDP-DG(i-17:0/i-22:0) => Cytidine monophosphate + CL(i-12:0/i-19:0/i-17:0/i-22:0); catalyst: Cardiolipin synthase (CRLS1)

## Linked pathways
Glycolysis via Dihydroxyacetone phosphate

## References
PMID 16678169, PMID 21173190, PMID 22409430, PMID 18238778, PMID 16460752, PMID 24549054, PMID 7772607, PMID 14702039, PMID 17974005